One subsystem of Model Exported from COBRA Toolbox (emilpaulitz/PCM), a genome-scale metabolic model of Arabidopsis thaliana: 7 reactions and 2 genes.

- L-Tryptophan [chloroplast] -> Melatonin biosynthesis ex-/import constraint [chloroplast] + L-Tryptophan [cytosol]. transport of tryptophan, no gene assigned.
- Melatonin biosynthesis ex-/import constraint [chloroplast] + Serotonin [cytosol] -> Serotonin [chloroplast]. transport of serotonin, no gene assigned.
- [FA0705] CoA 2:0 [Acetyl coenzyme A] + Serotonin -> CoA + N-Acetylserotonin in the chloroplast. acetyl-CoA:aralkylamine N-acetyltransferase (EC 2.3.1.87), encoded by NSI or AT1G26220. Rhea 25217, 25218; KEGG R02911; MetaNetX MNXR146465. Imported from aragem model, gpr from Uniprot
- N-Acetylserotonin [chloroplast] -> Melatonin precursor export pseudo metabolite [chloroplast] + N-Acetylserotonin [cytosol]. transport of N-Acetylserotonin, no gene assigned.
- Melatonin biosynthesis ex-/import constraint [chloroplast] + 5-Methoxytryptamine [cytosol] -> 5-Methoxytryptamine [chloroplast]. transport of 5-methoxytryptamine, no gene assigned.
- [FA0705] CoA 2:0 [Acetyl coenzyme A] + 5-Methoxytryptamine -> CoA + Melatonin in the chloroplast. SNAT reaction producing melatonin, encoded by NSI.
- Melatonin [chloroplast] -> Melatonin precursor export pseudo metabolite [chloroplast] + Melatonin [cytosol]. transport of melatonin, no gene assigned.

Genes: NSI, AT1G26220

Subsystem: MetaCyc:serotonin and melatonin biosynthesis II